Galactose metabolism in Thauera sp. (strain MZ1T)
Subsystem of Path2Models BMID000000140233, a genome-scale metabolic model of Thauera sp. (strain MZ1T). It holds 12 reactions and 12 genes.
The model assigns no subsystems; reactions are grouped by the KEGG pathway of their KEGG reaction, so a group may be only a fragment of its pathway. Arrows are two-way because the pipeline did not curate directions.

1. alpha-D-Glucose 1-phosphate 1,6-phosphomutase (MNXR34277_i), EC 5.4.2.10, 5.4.2.2, 5.4.2.5, 5.4.2.6, 5.4.2.8
   alpha-D-glucose 6-phosphate(2-) <-> alpha-D-glucose 1-phosphate(2-)  (intracellular)
   Genes: Tmz1t_1206 or Tmz1t_2749 or MetaCyc_GHEJ_2687_MONOMER or MetaCyc_GHEJ_3779_MONOMER
   KEGG R00959

2. UTP:alpha-D-glucose-1-phosphate uridylyltransferase (MNXR37123_i), EC 2.7.7.9
   H(+) + diphosphate(3-) + UDP-D-glucose(2-) <-> H(+) + UTP (3-) + alpha-D-glucose 1-phosphate(2-)  (intracellular)
   Genes: Tmz1t_2189 or MetaCyc_GHEJ_2221_MONOMER
   KEGG R00289

3. UDP-glucose:alpha-D-galactose-1-phosphate uridylyltransferase (MNXR56013_i), EC 2.7.7.12
   alpha-D-galactose 1-phosphate(2-) + UDP-D-glucose(2-) <-> alpha-D-glucose 1-phosphate(2-) + UDP-alpha-D-galactose  (intracellular)
   KEGG R00955

4. UDP-glucose 4-epimerase (MNXR55998_i), EC 5.1.3.2
   UDP-D-glucose(2-) <-> UDP-alpha-D-galactose  (intracellular)
   Genes: Tmz1t_3310 or MetaCyc_GHEJ_3264_MONOMER
   KEGG R00291

5. UDP-D-galactopyranose furanomutase (MNXR55999_i), EC 5.4.99.9
   UDP-alpha-D-galactose <-> UDP-alpha-D-galactofuranose  (intracellular)
   Genes: MetaCyc_GHEJ_3874_MONOMER
   KEGG R00505

6. UTP:D-Tagatose 6-phosphate 1-phosphotransferase (MNXR59464_i), EC 2.7.1.11
   2 H(+) + D-tagatose 1,6-bisphosphate + UDP <-> UTP (3-) + D-tagatofuranose 6-phosphate(2-)  (intracellular)
   Genes: Tmz1t_3211
   KEGG R03238

7. ATP:D-tagatose-6-phosphate 1-phosphotransferase (MNXR4173_i), EC 2.7.1.11, 2.7.1.144, 2.7.1.145, 2.7.1.56
   H(+) + D-tagatose 1,6-bisphosphate + ADP <-> ATP + D-tagatofuranose 6-phosphate(2-)  (intracellular)
   Genes: Tmz1t_3211
   KEGG R03236

8. CTP:D-Tagatose 6-phosphate 1-phosphotransferase (MNXR59463_i), EC 2.7.1.11
   2 H(+) + D-tagatose 1,6-bisphosphate + CDP <-> CTP(3-) + D-tagatofuranose 6-phosphate(2-)  (intracellular)
   Genes: Tmz1t_3211
   KEGG R03237

9. ITP:D-Tagatose 6-phosphate 1-phosphotransferase (MNXR59465_i), EC 2.7.1.11
   2 H(+) + D-tagatose 1,6-bisphosphate + IDP <-> ITP(3-) + D-tagatofuranose 6-phosphate(2-)  (intracellular)
   Genes: Tmz1t_3211
   KEGG R03239

10. ATP:alpha-D-glucose 6-phosphotransferase (MNXR14890_i), EC 2.7.1.1, 2.7.1.2
   H(+) + alpha-D-glucose 6-phosphate(2-) + ADP <-> ATP + alpha-D-glucose  (intracellular)
   Genes: Tmz1t_2047
   KEGG R01786

11. alpha-D-Glucose 6-phosphate phosphohydrolase (MNXR14892_i), EC 3.1.3.9
   H2O + alpha-D-glucose 6-phosphate(2-) <-> phosphate + alpha-D-glucose  (intracellular)
   Genes: Tmz1t_2047
   KEGG R01788

12. sucrose glucohydrolase (MNXR55928_i), EC 3.2.1.10, 3.2.1.20, 3.2.1.26, 3.2.1.48
   sucrose + H2O <-> beta-D-fructofuranose + D-glucopyranose  (intracellular)
   Genes: Tmz1t_2048
   KEGG R00801, R06087